SRR9206220.asm1 (Gibbons-Lab/2021_microbiome_course_data): genome-scale metabolic model of an organism or community that the file does not name
File SRR9206220.asm1.xml.gz in the GitHub repository Gibbons-Lab/2021_microbiome_course_data.
Description: This model was built with CarveMe version 1.5.1

The model has 2590 reactions, 1601 metabolites and 735 genes. Metabolites by compartment: cytosol 1072, periplasm 280, extracellular space 249.
The model file names no subsystems; reactions are grouped by the subsystem or pathway that their identifiers have in BiGG, VMH, KEGG or MetaCyc, so a group may be only a fragment of its pathway.

Subsystems (reactions, genes):
- Exchange and demand reactions: 246, 0
- Transport, Inner Membrane: 222, 80
- Transport: 138, 88
- Alternate Carbon Metabolism: 128, 110
- Nucleotide Salvage Pathway: 122, 55
- Cofactor and Prosthetic Group Biosynthesis: 120, 104
- Glycerophospholipid metabolism: 104, 20
- PHAs Metabolism: 95, 3
- Transport, Outer Membrane Porin: 85, 4
- Fatty Acid Metabolism: 63, 12
- Inorganic Ion Transport and Metabolism: 54, 51
- Nucleotide Metabolism: 45, 17
- Cell Envelope Biosynthesis: 44, 32
- Reactions with no subsystem: 44, 30
- Transport, extracellular: 42, 29
- Transport, Outer Membrane: 39, 6
- Membrane Lipid Metabolism: 36, 13
- Murein Recycling: 35, 17
- Arginine and proline metabolism: 31, 24
- Amino Acid Metabolism: 29, 21
- Cholesterol degradation: 29, 2
- Purine and Pyrimidine Biosynthesis: 28, 30
- Glycolysis / Gluconeogenesis: 28, 45
- Methionine Metabolism: 27, 18
- Oxidative Phosphorylation: 24, 34
- Valine, leucine, and isoleucine metabolism: 21, 19
- Tyrosine, Tryptophan, and Phenylalanine Metabolism: 21, 25
- Pyrimidine metabolism: 20, 6
- Cofactor and Prosthetic Group Metabolism: 19, 21
- Butanoate metabolism: 18, 17
- Pyruvate metabolism: 18, 27
- Cysteine Metabolism: 17, 23
- Amino acids and related molecules: 17, 9
- Histidine metabolism: 17, 16
- Citric Acid Cycle: 16, 21
- Transport, solvent extrusion: 16, 7
- Threonine and Lysine Metabolism: 16, 19
- Folate Metabolism: 16, 19
- Nitrogen metabolism: 15, 11
- Pentose phosphate pathway: 14, 16
- Lipid Metabolism: 12, 7
- Glycine and Serine Metabolism: 12, 17
- Purine metabolism: 11, 7
- Carbohydrates and related molecules: 11, 8
- Starch and sucrose metabolism: 11, 8
- Xenobiotic tolerance: 11, 4
- Murein Biosynthesis: 11, 8
- ATP-driven transport: 10, 7
- Lysine metabolism: 9, 5
- Alanine and Aspartate Metabolism: 9, 14
- Fructose and mannose metabolism: 8, 11
- Carbohydrate Metabolism: 8, 5
- Energy Production and Conversion: 8, 8
- Iron uptake and metabolism: 8, 5
- Polyprenyl Metabolism: 8, 4
- Valine, leucine and isoleucine degradation: 8, 9
- Glutamate metabolism: 8, 16
- Metabolite Repair: 8, 2
- Central Metabolism: 7, 8
- Nucleotides and nucleic acids: 7, 3
- Transport, ABC system: 7, 6
- Alternate Carbon, Levulinate Metabolism: 7, 2
- Nucleotides: 7, 8
- Redox Metabolism: 7, 6
- Glycine, serine and threonine metabolism: 7, 10
- Aromatic Compound degradation: 7, 4
- Fatty acid activation: 7, 6
- Secondary transporters: 6, 5
- Fatty Acid Degradation: 6, 8
- Selenoamino acid metabolism: 6, 7
- Transport of unknown mechanism: 6, 1
- Methylglyoxal Metabolism: 6, 8
- Folate biosynthesis: 6, 4
- Lysine biosynthesis: 5, 4
- Vitamins and Cofactor Biosynthesis: 5, 2
- Propanoate metabolism: 5, 4
- Thiamine metabolism: 5, 3
- TCA cycle: 5, 9
- Alternate Carbon and Nitrogen source, Amines and Polyamines Metabolism: 5, 1
- 4 hydroxyphenylacetate catabolism: 5, 1
- Galactose metabolism: 5, 3
- Glyoxylate Metabolism: 5, 4
- Lipids: 4, 6
- Alginate biosynthesis: 4, 2
- Phenylalanine, tyrosine and tryptophan biosynthesis: 4, 4
- Sulfur metabolism: 4, 2
- Heavy Metal Tolerance: 4, 4
- Membrane bioenergetics: 4, 4
- Glyoxylate and dicarboxylate metabolism: 4, 5
- Fatty acid synthesis: 4, 7
- Xylan Metabolism: 4, 2
- Anaplerotic Reactions: 4, 4
- Amino acid metabolism: Valine, Leucine and Isoleucine biosynthesis: 3, 3
- Riboflavin metabolism: 3, 3
- Other Amino Acid Metabolism: 3, 3
- Nicotinate and nicotinamide metabolism: 3, 2
- Pyrimidine catabolism: 3, 2
- Alternate Carbon, Ascorbate and Aldarate Metabolism: 3, 1
- Oxidoreduction of electron transfer metabolites: 3, 4
- Terpenoid backbone biosynthesis: 3, 3
- Stickland Reaction: 3, 2
- Mannan Metabolism: 3, 1
- Inositol phosphate metabolism: 3, 3
- NAD Metabolism: 3, 2
- Pantothenate and CoA biosynthesis: 2, 2
- Ubiquinone and other terpenoid-quinone biosynthesis: 2, 2
- aminophosphonate metabolism: 2, 2
- Purine metabolism (De novo): 2, 2
- beta-Alanine metabolism: 2, 3
- Pentose and glucuronate interconversions: 2, 2
- Alanine, aspartate and glutamate metabolism: 2, 1
- One carbon pool by folate: 2, 3
- Photosynthesis: 2, 2
- Glucan Metabolism: 2, 3
- Nitrite metabolism: 2, 2
- Tyrosine metabolism: 2, 1
- Channel-type facilitator: 2, 4
- Cell Wall/Membrane/Envelope Metabolism: 2, 3
- Biomass and maintenance functions: 2, 2
- Gluconeogenesis: 2, 2
- Vitamin B6 metabolism: 2, 1
- Inorganic polyphosphates metabolism: 2, 1
- Aminosugar metabolism: 2, 6
- Alternate Carbon: 1, 1
- Alternate Carbon, Butanediol Metabolism: 1, 2
- Coenzymes and prosthetic groups: 1, 1
- Amino acid metabolism: Cysteine and Methionine metabolism: 1, 1
- IMP Biosynthesis: 1, 2
- Glycerolipid metabolism: 1, 3
- Cell Envelope Biosynthesis, Cellulose Metabolism: 1, 1
- Alternate Carbon and Nitrogen source, Nucleotide Metabolism: 1, 0
- ROS Detoxification: 1, 1
- Other function: 1, 1
- Alternate Carbon and Nitrogen source, D Amino acids Metabolism: 1, 0
- Alternate Carbon and Nitrogen source, Ectoine Metabolism: 1, 1
- Pyrimidine Biosynthesis: 1, 1
- Methionine Salvage: 1, 0
- Energy Metabolism: 1, 1
- Methane metabolism: 1, 2
- Phosphate and sulfur: 1, 0
- Cholesterol metabolism: 1, 3
- Lysine degradation: 1, 0
- Photorespiration/Glyoxylate Degredation: 1, 1
- Calvin cycle/Pentose phosphate pathway: 1, 1
- Glutathione metabolism: 1, 2
- Hydrogen production: 1, 2
- Teichoic acid biosynthesis: 1, 2
- Sulfite metabolism: 1, 0
- Aromatic Compounds Degradation, Toluene Pathway: 1, 0
- Citrate cycle (TCA cycle): 1, 1
- Fatty acid elongation: 1, 5
- L-alpha-aminoadipic acid (L-AAA) biosynthesis: 1, 0
- Laminarine Metabolism: 1, 2
- Membrane Metabolism: 1, 1
- Cofactor biosynthesis: Folate biosynthesis: 1, 2
- Respiratory chain: 1, 6
- Other: 1, 0
- Aromatic Acid Breakdown: 1, 1
- Phenylalanine metabolism: 1, 0
- Translation: 1, 1
- Pyridoxine Metabolism: 1, 1
- Raffinose Metabolism: 1, 1
- Glycogen and sucrose metabolism: 1, 1
- FUM transport: 1, 1
- Tryptophan metabolism: 1, 4

Biomass reaction Biomass reaction: 0.000223 10-Formyltetrahydrofolate + 0.513689 L-Alanine + 0.000223 S-Adenosyl-L-methionine + 0.295792 L-Arginine + 0.241055 L-Asparagine + 0.241055 L-Aspartate + 54.1248 ATP + 0.005205 Calcium + 0.005205 Chloride + 0.000576 Coenzyme A + 0.0001 Co2+ + 0.133508 CTP + 0.000709 Copper + 0.09158 L-Cysteine + 0.026166 DATP + 0.027017 DCTP + 0.027017 DGTP + 0.026166 DTTP + 0.000223 Flavin adenine dinucleotide oxidized + 0.006715 Fe2+ + 0.007808 Iron (Fe3+) + 0.26316 L-Glutamine + 0.26316 L-Glutamate + 0.612638 Glycine + 0.215096 GTP + 48.6015 H2O + 0.094738 L-Histidine + 0.290529 L-Isoleucine + 0.195193 Potassium + 0.450531 L-Leucine + 0.343161 L-Lysine + 0.153686 L-Methionine + 0.008675 Magnesium + 0.000223 5,10-Methylenetetrahydrofolate + 0.000691 Manganese + 0.0001 Menaquinol 8 + 0.001831 Nicotinamide adenine dinucleotide + 0.000447 Nicotinamide adenine dinucleotide phosphate + 0.185265 L-Phenylalanine + 0.221055 L-Proline + 0.000223 Pyridoxal 5'-phosphate + 0.000223 Riboflavin C17H20N4O6 + 0.215792 L-Serine + 0.004338 Sulfate + 0.000223 5,6,7,8-Tetrahydrofolate + 0.000223 Thiamine diphosphate + 0.253687 L-Threonine + 0.056843 L-Tryptophan + 0.137896 L-Tyrosine + 0.1 Undecaprenyl-diphospho-N-acetylmuramoyl-(N-acetylglucosamine)-L-ala-D-glu-meso-2,6-diaminopimeloyl-D-ala-D-ala + 0.144104 UTP + 0.423162 L-Valine + 0.000341 Zinc => 53.95 ADP + 53.95 H+ + 53.9457 Phosphate + 0.773903 Diphosphate